Others in Methanobrevibacter smithii ATCC 35061
Subsystem of AGORA 1.03 Methanobrevibacter smithii ATCC 35061, a genome-scale metabolic model of Methanobrevibacter smithii ATCC 35061. It holds 3 reactions and 3 genes.

1. NADPH protein-disulfide oxidoreductase
   NADP+ + Protein dithiol ⇌ H+ + NADPH + Protein disulfide  (cytosol)
   Genes: peg.547

2. RE3351C
   5-Hydroxyisourate + H2O ⇌ (R)-Allantoin + CO2  (cytosol)
   Genes: none (spontaneous)

3. Peptide-methionine thioredoxin-disulfide S-oxidoreductase
   H2O + Peptide-L-methionine + Oxidized thioredoxin ⇌ Peptide-L-methionine (R)-S-oxide + Reduced thioredoxin  (cytosol)
   Genes: (peg.579) or (peg.44)

Genes: peg.547, peg.579, peg.44